A KEGG organism pathway
Organism: Helicobacter pylori HPAG1 (Prokaryotes > Bacteria > Campylobacterota > Helicobacter)
The steps and any description are KEGG's general ones. This genome's genes are matched to them by orthology.

Reactions
Acetyl-CoA <=> Acetoacetyl-CoA. 2 Acetyl-CoA <=> CoA + Acetoacetyl-CoA (R00238, EC 2.3.1.9). Catalysed by acetyl-CoA C-acetyltransferase: HPAG1_0675.
Acetoacetate <=> Acetoacetyl-CoA. Succinyl-CoA + Acetoacetate <=> Succinate + Acetoacetyl-CoA (R00410, EC 2.8.3.5). Catalysed by 3-oxoacid CoA-transferase subunit A: HPAG1_0676; 3-oxoacid CoA-transferase subunit B: HPAG1_0677.
Succinate <=> Fumarate. Quinone + Succinate <=> Hydroquinone + Fumarate (R02164, EC 1.3.5.1). Catalysed by succinate dehydrogenase flavoprotein subunit: HPAG1_0186; succinate dehydrogenase iron-sulfur subunit: HPAG1_0185; succinate dehydrogenase subunit C: HPAG1_0187.
Pyruvate => Acetyl-CoA. 2 Reduced ferredoxin + Acetyl-CoA + CO2 + 2 H+ <=> 2 Oxidized ferredoxin + Pyruvate + CoA (R01196, EC 1.2.7.1, 1.2.7.11). Catalysed by pyruvate ferredoxin oxidoreductase alpha subunit: HPAG1_1049; pyruvate ferredoxin oxidoreductase beta subunit: HPAG1_1050; pyruvate ferredoxin oxidoreductase delta subunit: HPAG1_1048; pyruvate ferredoxin oxidoreductase gamma subunit: HPAG1_1047; 2-oxoglutarate/2-oxoacid ferredoxin oxidoreductase subunit alpha: HPAG1_0569; 2-oxoglutarate/2-oxoacid ferredoxin oxidoreductase subunit beta: HPAG1_0570.

The pathway described above: Butanoate metabolism - Helicobacter pylori HPAG1
KEGG pathway hpa00650
Class: Metabolism > Carbohydrate metabolism
